# Sulfur cycle - Streptococcus salivarius 57.I
KEGG pathway stf01320
Organism: Streptococcus salivarius 57.I (Prokaryotes > Bacteria > Bacilli > Streptococcus)
Projected from a reference pathway through KEGG orthologs, so not all of it need apply to this organism.
Class: Pathway map

Sulfur is one of the six most common chemical elements CHNOPS that constitute living organisms. This map shows a biogeochemical cycle of sulfur compounds and how different microorganisms are responsible for chemical transformations under different environments including atmospheric, hydrospheric and lithospheric environments. Details of chemical reactions and responsible enzymes are shown in map00920 for Sulfur metabolism. Here chemical transformations are represented by KEGG modules, including sulfur reduction from elemental sulfur to hydrogen sulfide by sulfur-reducing bacteria and archaea, sulfide oxidation from hydrogen sulfide to elemental sulfur by sulfur-oxidizing phototrophs, sulfur oxidataion from thiosulfate to sulfate by sulfur-oxidizing chemotrophs, dissimilatory sulfate reduction by sulfate-reducing bacteria and archaea, and assimilatory sulfate reduction by both prokaryotes and eukaryotes excluding animals.

## Reactions
  Hydrogen sulfide => L-Cysteine. O-Acetyl-L-serine + Hydrogen sulfide <=> L-Cysteine + Acetate (R00897, EC 2.5.1.47). Catalysed by cysteine synthase: cysK (Ssal_01825).

## Modules complete in this genome
  Cysteine biosynthesis, serine => cysteine (M00021)
